One subsystem of C_beijerinckii_791 (DriesClose/Validation-PaRMMoSaHN), a genome-scale metabolic model of an organism or community that the file does not name: 3 reactions and 4 genes.

1. 3-oxoadipate:NAD+ oxidoreductase, EC 1.3.1.32
   H+ + NADH + Maleylacetate → NAD + 3-Oxoadipate  (cytosol)
   Genes: HFBJIN_04055 or HFBJIN_11770 or HFBJIN_13430 or HFBJIN_25270

2. 3-oxoadipate:NADP+ oxidoreductase, EC 1.3.1.32
   H+ + NADPH + Maleylacetate → NADP + 3-Oxoadipate  (cytosol)
   Genes: HFBJIN_04055 or HFBJIN_11770 or HFBJIN_13430 or HFBJIN_25270

3. maleylacetate reductase, EC 1.3.1.32
   H+ + NADH + 5-Methylmaleylacetate → NAD + 2-Methyl-3-oxoadipate  (cytosol)
   Genes: HFBJIN_04055 or HFBJIN_11770 or HFBJIN_13430 or HFBJIN_25270

Genes: HFBJIN_04055, HFBJIN_11770, HFBJIN_13430, HFBJIN_25270

Subsystem: 4-aminophenol degradation